A KEGG organism pathway
Organism: Clostridium sp. LQ25 (Prokaryotes > Bacteria > Clostridia > Clostridium)
Genes are placed on KEGG's reference pathway by orthology. The organism may not use every step.
Only part of this genome's gene assignments is listed here. (part 3 of 3)

Further reactions:
- D-glycero-alpha-D-manno-Heptose 1,7-bisphosphate <=> D-glycero-alpha-D-manno-Heptose 1-phosphate. D-glycero-alpha-D-manno-Heptose 1,7-bisphosphate + H2O <=> D-glycero-alpha-D-manno-Heptose 1-phosphate + Orthophosphate (R09771, EC 3.1.3.83). Catalysed by D-glycero-D-manno-heptose 1,7-bisphosphate phosphatase: gmhB.
- Chorismate <=> Prephenate (R01715, EC 5.4.99.5). Catalysed by chorismate mutase / prephenate dehydratase: pheA (ONV75_14715).
- Prephenate <=> Phenylpyruvate. Prephenate <=> Phenylpyruvate + H2O + CO2 (R01373, EC 4.2.1.51). Catalysed by chorismate mutase / prephenate dehydratase: pheA.
- CDP-diacylglycerol <=> Phosphatidylserine. CDP-diacylglycerol + L-Serine <=> CMP + Phosphatidylserine (R01800, EC 2.7.8.8). Catalysed by CDP-diacylglycerol---serine O-phosphatidyltransferase: pssA (ONV75_03015), pssA (ONV75_04830).
- L-Arogenate <=> L-Phenylalanine. L-Arogenate <=> L-Phenylalanine + H2O + CO2 (R00691, EC 4.2.1.51). Catalysed by chorismate mutase / prephenate dehydratase: pheA.
- gamma-L-Glutamyl-L-cysteine <=> Glutathione. ATP + gamma-L-Glutamyl-L-cysteine + Glycine <=> ADP + Orthophosphate + Glutathione (R00497, EC 6.3.2.3). Catalysed by glutamate---cysteine ligase / glutathione synthase: gshAB.
- Starch <=> D-Glucose 1-phosphate. Starch + Orthophosphate <=> Amylose + D-Glucose 1-phosphate (R02111, EC 2.4.1.1). Catalysed by glycogen phosphorylase: ONV75_04080; 4-alpha-glucanotransferase: malQ (ONV75_01405), malQ (ONV75_04075); pullulanase: pulA (ONV75_04470), pulA (ONV75_06975), pulA (ONV75_07365).
- UDP-N-acetyl-alpha-D-glucosamine <=> UDP-N-acetyl-D-mannosamine (R00420, EC 5.1.3.14). Catalysed by UDP-N-acetylglucosamine 2-epimerase (non-hydrolysing): wecB (ONV75_02435).
- Ubiquinone + NADH + H+ => Ubiquinol + NAD+. Ubiquinone + NADH + H+ + 4 H+ <=> Ubiquinol + NAD+ + 4 H+ (R11945, EC 7.1.1.2). Catalysed by NADH-quinone oxidoreductase subunit F: nuoF (ONV75_10365).
- D-Ribose 5-phosphate + D-Glyceraldehyde 3-phosphate + L-Glutamine <=> Pyridoxal phosphate. D-Ribose 5-phosphate + D-Glyceraldehyde 3-phosphate + L-Glutamine <=> Pyridoxal phosphate + L-Glutamate + 3 H2O + Orthophosphate (R10089, EC 4.3.3.6). Catalysed by pyridoxal 5'-phosphate synthase pdxS subunit: pdxS (ONV75_17030); pyridoxal 5'-phosphate synthase pdxT subunit: pdxT (ONV75_17025).
- Malonyl-[acyl-carrier protein] + Hexadecanoyl-[acp] <=> 3-Oxostearoyl-[acp]. Hexadecanoyl-[acp] + Malonyl-[acyl-carrier protein] <=> 3-Oxostearoyl-[acp] + Acyl-carrier protein + CO2 (R07762, EC 2.3.1.179). Catalysed by 3-oxoacyl-[acyl-carrier-protein] synthase II: fabF.
- (3R)-3-Hydroxyoctadecanoyl-[acyl-carrier protein] <=> (2E)-Octadecenoyl-[acp]. (3R)-3-Hydroxyoctadecanoyl-[acyl-carrier protein] <=> (2E)-Octadecenoyl-[acp] + H2O (R07764, EC 2.3.1.-, 4.2.1.-). Catalysed by 3-hydroxyacyl-[acyl-carrier-protein] dehydratase: fabZ.
- (2E)-Octadecenoyl-[acp] <=> Octadecanoyl-[acyl-carrier protein]. (2E)-Octadecenoyl-[acp] + NADH + H+ <=> Octadecanoyl-[acyl-carrier protein] + NAD+ (R07765, EC 1.3.1.9). Catalysed by enoyl-[acyl-carrier protein] reductase II: fabK.
- CoA <=> Acyl-carrier protein. CoA + Apo-[acyl-carrier protein] <=> Adenosine 3',5'-bisphosphate + Acyl-carrier protein (R01625, EC 2.7.8.7). Catalysed by holo-[acyl-carrier protein] synthase: acpS (ONV75_16755).
- 3-Oxopropanoate <=> beta-Alanine. beta-Alanine + 2-Oxoglutarate <=> 3-Oxopropanoate + L-Glutamate (R00908, EC 2.6.1.120). Catalysed by beta-alanine---2-oxoglutarate transaminase: ONV75_18525.
- Propanoyl-CoA <=> Propanoyl phosphate. Propanoyl-CoA + Orthophosphate <=> Propanoyl phosphate + CoA (R00921, EC 2.3.1.8). Catalysed by phosphate acetyltransferase: pta.
- L-Glutamate <=> L-Glutamine. L-Glutamine + H2O <=> L-Glutamate + Ammonia (R00256, EC 6.3.5.5). Catalysed by carbamoyl-phosphate synthase large subunit: carB; carbamoyl-phosphate synthase small subunit: carA.
- L-Glutamate <=> D-Glutamate (R00260, EC 5.1.1.3). Catalysed by glutamate racemase: murI (ONV75_00240).
- 2-Oxoglutarate <=> L-Glutamate. 2 L-Glutamate + NADP+ <=> L-Glutamine + 2-Oxoglutarate + NADPH + H+ (R00114, EC 1.4.1.13). Catalysed by glutamate synthase (NADPH) large chain: gltB; glutamate synthase (NADPH) small chain: ONV75_05085.
- Ammonia <=> Hydroxylamine. Ammonia + NAD+ + H2O <=> Hydroxylamine + NADH + H+ (R00143, EC 1.7.99.1). Catalysed by hydroxylamine reductase: hcp (ONV75_04200), hcp (ONV75_20005).
- (S)-Lactate <=> Lactoyl-CoA. Lactoyl-CoA + Propanoate <=> (S)-Lactate + Propanoyl-CoA (R01449, EC 2.8.3.1). Catalysed by propionate CoA-transferase: ONV75_12210.
- (S)-Lactate <=> (R)-Lactate (R01450, EC 5.1.2.1). Catalysed by lactate racemase: larA (ONV75_07585).
- Pyruvate <=> Acetyl-CoA. Acetyl-CoA + Formate <=> CoA + Pyruvate (R00212, EC 2.3.1.54). Catalysed by formate C-acetyltransferase: pflB (ONV75_05475), pflB (ONV75_20740).
- D-Alanine <=> O-D-Alanyl-poly(ribitol phosphate). ATP + D-Alanine + Poly(ribitol phosphate) <=> AMP + Diphosphate + O-D-Alanyl-poly(ribitol phosphate) (R02718, EC 6.1.1.13). Catalysed by D-alanine--poly(phosphoribitol) ligase subunit 1: dltA (ONV75_03385); D-alanine--poly(phosphoribitol) ligase subunit 2: dltC (ONV75_03395).
- Pyruvate <=> (R)-Lactate. (R)-Lactate + 2 NAD+ + 2 Reduced ferredoxin <=> Pyruvate + 2 NADH + 2 Oxidized ferredoxin (R13049, EC 1.1.1.436). Catalysed by lactate dehydrogenase (NAD+,ferredoxin) subunit LctD: ONV75_01630; lactate dehydrogenase (NAD+,ferredoxin) subunit LctB: ONV75_01620.
- Pyruvate <=> (S)-Lactate. (S)-Lactate + 2 NAD+ + 2 Reduced ferredoxin <=> Pyruvate + 2 NADH + 2 Oxidized ferredoxin (R13050, EC 1.1.1.436). Catalysed by lactate dehydrogenase (NAD+,ferredoxin) subunit LctD: ONV75_01630; lactate dehydrogenase (NAD+,ferredoxin) subunit LctB: ONV75_01620.
- Glycerone phosphate <=> Methylglyoxal. Glycerone phosphate <=> Methylglyoxal + Orthophosphate (R01016, EC 4.2.3.3). Catalysed by methylglyoxal synthase: mgsA (ONV75_00205).
- GTP <=> Guanosine 3'-diphosphate 5'-triphosphate. ATP + GTP <=> AMP + Guanosine 3'-diphosphate 5'-triphosphate (R00429, EC 2.7.6.5). Catalysed by GTP diphosphokinase / guanosine-3',5'-bis(diphosphate) 3'-diphosphatase: ONV75_12510.
- Guanosine 3',5'-bis(diphosphate) <=> GDP. Guanosine 3',5'-bis(diphosphate) + H2O <=> GDP + Diphosphate (R00336, EC 3.1.7.2). Catalysed by GTP diphosphokinase / guanosine-3',5'-bis(diphosphate) 3'-diphosphatase: ONV75_12510.
- Guanine <=> GMP. GMP + Diphosphate <=> Guanine + 5-Phospho-alpha-D-ribose 1-diphosphate (R01229, EC 2.4.2.8). Catalysed by hypoxanthine phosphoribosyltransferase: hpt (ONV75_00680), hpt (ONV75_04960).
- Xanthine <=> Xanthosine 5'-phosphate. Xanthosine 5'-phosphate + Diphosphate <=> Xanthine + 5-Phospho-alpha-D-ribose 1-diphosphate (R02142, EC 2.4.2.8). Catalysed by hypoxanthine phosphoribosyltransferase: hpt.
- Xanthosine <=> Xanthine. Xanthosine + Orthophosphate <=> Xanthine + alpha-D-Ribose 1-phosphate (R02297, EC 2.4.2.1). Catalysed by purine-nucleoside phosphorylase: deoD.
- Deoxyguanosine <=> Guanine. Deoxyguanosine + Orthophosphate <=> Guanine + 2-Deoxy-D-ribose 1-phosphate (R01969, EC 2.4.2.1). Catalysed by purine-nucleoside phosphorylase: deoD.
- Tetrahydrofolate <=> 10-Formyltetrahydrofolate. L-Methionyl-tRNA + 10-Formyltetrahydrofolate <=> Tetrahydrofolate + N-Formylmethionyl-tRNA (R03940, EC 2.1.2.9). Catalysed by methionyl-tRNA formyltransferase: fmt (ONV75_06150).
- Tetrahydrofolate <=> 5,10-Methenyltetrahydrofolate. 5'-Phosphoribosylglycinamide + 5,10-Methenyltetrahydrofolate + H2O <=> 5'-Phosphoribosyl-N-formylglycinamide + Tetrahydrofolate (R04326, EC 2.1.2.2). Catalysed by phosphoribosylglycinamide formyltransferase 1: purN.
- Adenosine <=> Adenine. Adenosine + Orthophosphate <=> Adenine + alpha-D-Ribose 1-phosphate (R01561, EC 2.4.2.1). Catalysed by purine-nucleoside phosphorylase: deoD; purine-nucleoside/S-methyl-5'-thioadenosine phosphorylase / adenosine deaminase: pgeF.
- AMP <=> Adenine. AMP + Diphosphate <=> Adenine + 5-Phospho-alpha-D-ribose 1-diphosphate (R00190, EC 2.4.2.7). Catalysed by adenine phosphoribosyltransferase: ONV75_12515.
- Deoxyadenosine <=> Deoxyinosine. Deoxyadenosine + H2O <=> Deoxyinosine + Ammonia (R02556, EC 3.5.4.4). Catalysed by adenosine deaminase: add.
- Deoxyadenosine <=> Adenine. Deoxyadenosine + Orthophosphate <=> Adenine + 2-Deoxy-D-ribose 1-phosphate (R02557, EC 2.4.2.1). Catalysed by purine-nucleoside phosphorylase: deoD.
- Sulfite <=> Hydrogen sulfide. Sulfite + 3 NADH + 3 H+ <=> Hydrogen sulfide + 3 NAD+ + 3 H2O (R10146). Catalysed by anaerobic sulfite reductase subunit C: asrC; anaerobic sulfite reductase subunit A: asrA; anaerobic sulfite reductase subunit B: asrB.
- 1-(5'-Phosphoribosyl)-5-amino-4-imidazolecarboxamide <=> 5-Amino-4-imidazolecarboxyamide. 1-(5'-Phosphoribosyl)-5-amino-4-imidazolecarboxamide + Diphosphate <=> 5-Amino-4-imidazolecarboxyamide + 5-Phospho-alpha-D-ribose 1-diphosphate (R04378, EC 2.4.2.7). Catalysed by adenine phosphoribosyltransferase: ONV75_12515.
- Hypoxanthine <=> Deoxyinosine. Deoxyinosine + Orthophosphate <=> Hypoxanthine + 2-Deoxy-D-ribose 1-phosphate (R02748, EC 2.4.2.1). Catalysed by purine-nucleoside phosphorylase: deoD.
- IMP <=> Hypoxanthine. IMP + Diphosphate <=> Hypoxanthine + 5-Phospho-alpha-D-ribose 1-diphosphate (R01132, EC 2.4.2.8). Catalysed by hypoxanthine phosphoribosyltransferase: hpt.
- Dimethylallyl diphosphate <=> tRNA containing 6-isopentenyladenosine. Dimethylallyl diphosphate + tRNA adenine <=> Diphosphate + tRNA containing 6-isopentenyladenosine (R01122, EC 2.5.1.75). Catalysed by tRNA dimethylallyltransferase: miaA (ONV75_09155).
- 2-Oxobutanoate <=> Propanoyl-CoA. 2-Oxobutanoate + CoA <=> Propanoyl-CoA + Formate (R06987, EC 2.3.1.54). Catalysed by formate C-acetyltransferase: pflB.
- D-Fructose <=> D-Fructose 6-phosphate. ATP + D-Fructose <=> ADP + D-Fructose 6-phosphate (R00760, EC 2.7.1.4). Catalysed by fructokinase: ONV75_10740, ONV75_15155.
- D-Fructose 1-phosphate <=> Glycerone phosphate. D-Fructose 1-phosphate <=> Glycerone phosphate + D-Glyceraldehyde (R02568, EC 4.1.2.13). Catalysed by fructose-bisphosphate aldolase, class II: fba.
- D-Fructose 1-phosphate <=> D-Fructose 1,6-bisphosphate. ATP + D-Fructose 1-phosphate <=> ADP + D-Fructose 1,6-bisphosphate (R13203, EC 2.7.1.56). Catalysed by 1-phosphofructokinase: pfkB (ONV75_10935).
- alpha-D-Glucose <=> beta-D-Glucose (R01602, EC 5.1.3.3). Catalysed by aldose 1-epimerase: ONV75_13750.
- alpha-D-Glucose 6-phosphate <=> alpha-D-Glucose. Protein N(pi)-phospho-L-histidine + D-Glucose <=> Protein histidine + alpha-D-Glucose 6-phosphate (R02738, EC 2.7.1.199). Catalysed by sugar PTS system EIIA component: ONV75_18870.
- CMP <=> Cytidine. ATP + Cytidine <=> ADP + CMP (R00513, EC 2.7.1.48). Catalysed by uridine kinase: udk (ONV75_12150).
- CMP <=> Cytidine. UTP + Cytidine <=> UDP + CMP (R00516). Catalysed by uridine kinase: udk.
- CMP <=> Cytidine. GTP + Cytidine <=> GDP + CMP (R00517, EC 2.7.1.48). Catalysed by uridine kinase: udk.
- CMP <=> Cytidine. dATP + Cytidine <=> dADP + CMP (R01548). Catalysed by uridine kinase: udk.
- CMP <=> Cytidine. dGTP + Cytidine <=> dGDP + CMP (R02091). Catalysed by uridine kinase: udk.
- CMP <=> Cytidine. dCTP + Cytidine <=> dCDP + CMP (R02371). Catalysed by uridine kinase: udk.
- CMP <=> Cytidine. dUTP + Cytidine <=> dUDP + CMP (R02372). Catalysed by uridine kinase: udk.
- CDP <=> CMP. ATP + CMP <=> ADP + CDP (R00512, EC 2.7.4.25). Catalysed by CMP/dCMP kinase: cmk (ONV75_09075).
- dCTP <=> dUTP. dCTP + H2O <=> dUTP + Ammonia (R02325, EC 3.5.4.13). Catalysed by dCTP deaminase: dcd (ONV75_14775).
- dUDP <=> dUMP. ATP + dUMP <=> ADP + dUDP (R02098, EC 2.7.4.9). Catalysed by dTMP kinase: tmk.
- dUMP <=> dCMP. dCMP + H2O <=> dUMP + Ammonia (R01663, EC 3.5.4.12). Catalysed by dCMP deaminase: ONV75_02430.
- L-Serine <=> Dehydroalanine. L-Serine <=> Dehydroalanine + H2O (R00590, EC 4.3.1.17). Catalysed by L-serine dehydratase: sdaAA, sdaAB.
- Hydroxyproline <=> L-1-Pyrroline-3-hydroxy-5-carboxylate. Hydroxyproline + NAD+ <=> L-1-Pyrroline-3-hydroxy-5-carboxylate + NADH + H+ (R03291, EC 1.5.1.2). Catalysed by pyrroline-5-carboxylate reductase: proC.
- Hydroxyproline <=> L-1-Pyrroline-3-hydroxy-5-carboxylate. Hydroxyproline + NADP+ <=> L-1-Pyrroline-3-hydroxy-5-carboxylate + NADPH + H+ (R03293, EC 1.5.1.2). Catalysed by pyrroline-5-carboxylate reductase: proC.
- alpha-D-Ribose 1-phosphate <=> D-Ribose 5-phosphate (R01057, EC 5.4.2.7). Catalysed by phosphopentomutase: ONV75_13480.
- UMP <=> Uracil. UMP + Diphosphate <=> Uracil + 5-Phospho-alpha-D-ribose 1-diphosphate (R00966, EC 2.4.2.9). Catalysed by uracil phosphoribosyltransferase: upp (ONV75_02425); pyrimidine operon attenuation protein / uracil phosphoribosyltransferase: pyrR (ONV75_11745).
- UMP <=> Uridine. UTP + Uridine <=> UDP + UMP (R00967). Catalysed by uridine kinase: udk.
- UMP <=> Uridine. GTP + Uridine <=> GDP + UMP (R00968, EC 2.7.1.48). Catalysed by uridine kinase: udk.
- UMP <=> Uridine. ITP + Uridine <=> IDP + UMP (R00970). Catalysed by uridine kinase: udk.
- UMP <=> Uridine. dGTP + Uridine <=> dGDP + UMP (R01880). Catalysed by uridine kinase: udk.
- UMP <=> Uridine. dTTP + Uridine <=> dTDP + UMP (R02097). Catalysed by uridine kinase: udk.
- UMP <=> Uridine. dCTP + Uridine <=> dCDP + UMP (R02327). Catalysed by uridine kinase: udk.
- UMP <=> Uridine. dUTP + Uridine <=> dUDP + UMP (R02332). Catalysed by uridine kinase: udk.
- Thiamin diphosphate <=> Thiamin monophosphate. Thiamin diphosphate + H2O <=> Thiamin monophosphate + Orthophosphate (R00615, EC 3.6.1.-). Catalysed by ribosome biogenesis GTPase / thiamine phosphate phosphatase: rsgA.
- UDP-N-acetylmuramoyl-L-alanyl-D-glutamyl-6-carboxy-L-lysyl-D-alanyl-D-alanine <=> Undecaprenyl-diphospho-N-acetylmuramoyl-L-alanyl-D-glutamyl-meso-2,6-diaminopimeloyl-D-alanyl-D-alanine. UDP-N-acetylmuramoyl-L-alanyl-D-glutamyl-6-carboxy-L-lysyl-D-alanyl-D-alanine + di-trans,poly-cis-Undecaprenyl phosphate <=> UMP + Undecaprenyl-diphospho-N-acetylmuramoyl-L-alanyl-D-glutamyl-meso-2,6-diaminopimeloyl-D-alanyl-D-alanine (R05630, EC 2.7.8.13). Catalysed by phospho-N-acetylmuramoyl-pentapeptide-transferase: mraY (ONV75_11805).
- L-Arabinose <=> L-Ribulose (R01761, EC 5.3.1.4). Catalysed by L-arabinose isomerase: araA (ONV75_14085).
- Nicotinate D-ribonucleotide <=> Nicotinate. Nicotinate D-ribonucleotide + Diphosphate + ADP + Orthophosphate <=> Nicotinate + 5-Phospho-alpha-D-ribose 1-diphosphate + ATP + H2O + H+ (R01724, EC 6.3.4.21). Catalysed by nicotinate phosphoribosyltransferase: ONV75_13040.
- Nicotinate D-ribonucleotide <=> Deamino-NAD+. Deamino-NAD+ + H2O <=> AMP + Nicotinate D-ribonucleotide (R03004, EC 3.6.1.22). Catalysed by NAD+ diphosphatase: nudC (ONV75_19660).
- Nicotinate D-ribonucleoside <=> Nicotinate. Nicotinate D-ribonucleoside + Orthophosphate <=> Nicotinate + alpha-D-Ribose 1-phosphate + H+ (R02295, EC 2.4.2.1). Catalysed by purine-nucleoside phosphorylase: deoD.
- dGDP <=> dGMP. ATP + dGMP <=> ADP + dGDP (R02090, EC 2.7.4.8). Catalysed by guanylate kinase: gmk.
- dCDP <=> dCMP. ATP + dCMP <=> ADP + dCDP (R01665, EC 2.7.4.25). Catalysed by CMP/dCMP kinase: cmk.
- 1,4-beta-D-Mannan <=> D-Mannose. 1,4-beta-D-Mannan + (n-1) H2O <=> n D-Mannose (R01332, EC 3.2.1.78). Catalysed by mannan endo-1,4-beta-mannosidase: ONV75_13245.
- L-Alanine <=> D-Alanine (R00401, EC 5.1.1.1). Catalysed by alanine racemase: alr (ONV75_04485).
- Indole <=> L-Tryptophan. L-Serine + Indole <=> L-Tryptophan + H2O (R00674, EC 4.2.1.20). Catalysed by tryptophan synthase alpha chain: trpA.
- 2-Dehydro-3-deoxy-D-gluconate <=> (4S)-4,6-Dihydroxy-2,5-dioxohexanoate. 2-Dehydro-3-deoxy-D-gluconate + NAD+ <=> (4S)-4,6-Dihydroxy-2,5-dioxohexanoate + NADH + H+ (R01542, EC 1.1.1.127). Catalysed by 2-dehydro-3-deoxy-D-gluconate 5-dehydrogenase: kduD (ONV75_10980).
- O-Phospho-L-serine <=> L-Cysteine. O-Phospho-L-serine + Hydrogen sulfide <=> L-Cysteine + Orthophosphate (R07274, EC 2.5.1.47). Catalysed by cysteine synthase: cysK.
- Thiamine <=> 5-(2-Hydroxyethyl)-4-methylthiazole + 4-Amino-5-hydroxymethyl-2-methylpyrimidine. Thiamine + H2O <=> 4-Amino-5-hydroxymethyl-2-methylpyrimidine + 5-(2-Hydroxyethyl)-4-methylthiazole + H+ (R02133, EC 3.5.99.2). Catalysed by thiaminase (transcriptional activator TenA): tenA (ONV75_09000).
- 4-Amino-5-aminomethyl-2-methylpyrimidine <=> 4-Amino-5-hydroxymethyl-2-methylpyrimidine. 4-Amino-5-aminomethyl-2-methylpyrimidine + H2O <=> 4-Amino-5-hydroxymethyl-2-methylpyrimidine + Ammonia (R09993, EC 3.5.99.2). Catalysed by thiaminase (transcriptional activator TenA): tenA.
- (S)-Ureidoglycine <=> (S)-Ureidoglycolate. (S)-Ureidoglycine + H2O <=> (S)-Ureidoglycolate + Ammonia (R05554, EC 3.5.3.26). Catalysed by (S)-ureidoglycine aminohydrolase: allE (ONV75_20090).
- Urea <=> HCO3-. Urea + 2 H2O <=> HCO3- + 2 Ammonia (R13420, EC 3.5.1.5). Catalysed by urease subunit alpha: ureC (ONV75_14245); urease subunit beta: ureB (ONV75_14250); urease subunit gamma: ureA (ONV75_14255).
- Starch <=> Dextrin. Starch <=> Dextrin + Maltose (R02112, EC 3.2.1.1). Catalysed by alpha-amylase: ONV75_12080.
- Maltodextrin <=> Maltose. Maltodextrin + H2O <=> Maltose (R11262, EC 3.2.1.1). Catalysed by alpha-amylase: ONV75_12080.
- Maltose <=> D-Glucose. Amylose + n D-Glucose <=> n Maltose (R05196, EC 2.4.1.25). Catalysed by 4-alpha-glucanotransferase: malQ.
- N-Acetylneuraminate <=> N-Acetyl-D-mannosamine. N-Acetylneuraminate <=> N-Acetyl-D-mannosamine + Pyruvate (R01811, EC 4.1.3.3). Catalysed by N-acetylneuraminate lyase: ONV75_15310.
- Propanoate <=> Propanoyl-CoA. Acetyl-CoA + Propanoate <=> Acetate + Propanoyl-CoA (R00928, EC 2.8.3.1). Catalysed by propionate CoA-transferase: ONV75_12210.
- D-Tagatose 6-phosphate <=> D-Tagatose 1,6-bisphosphate. D-Tagatose 6-phosphate + ATP <=> D-Tagatose 1,6-bisphosphate + ADP (R03236, EC 2.7.1.11). Catalysed by 6-phosphofructokinase 1: pfkA.
- D-Tagatose 6-phosphate <=> D-Tagatose 1,6-bisphosphate. CTP + D-Tagatose 6-phosphate <=> CDP + D-Tagatose 1,6-bisphosphate (R03237, EC 2.7.1.11). Catalysed by 6-phosphofructokinase 1: pfkA.
- D-Tagatose 6-phosphate <=> D-Tagatose 1,6-bisphosphate. UTP + D-Tagatose 6-phosphate <=> UDP + D-Tagatose 1,6-bisphosphate (R03238, EC 2.7.1.11). Catalysed by 6-phosphofructokinase 1: pfkA.
- D-Tagatose 6-phosphate <=> D-Tagatose 1,6-bisphosphate. ITP + D-Tagatose 6-phosphate <=> IDP + D-Tagatose 1,6-bisphosphate (R03239, EC 2.7.1.11). Catalysed by 6-phosphofructokinase 1: pfkA.
- Glycerone <=> Glycerone phosphate. Phosphoenolpyruvate + Glycerone <=> Pyruvate + Glycerone phosphate (R01012, EC 2.7.1.121). Catalysed by phosphoenolpyruvate---glycerone phosphotransferase subunit DhaK: dhaK (ONV75_17570); phosphoenolpyruvate---glycerone phosphotransferase subunit DhaL: dhaL (ONV75_03230), dhaL (ONV75_17565); phosphoenolpyruvate---glycerone phosphotransferase subunit DhaM: dhaM (ONV75_03235), dhaM (ONV75_17560).
- N-Carbamoylputrescine <=> Putrescine. N-Carbamoylputrescine + H2O <=> Putrescine + CO2 + Ammonia (R01152, EC 3.5.1.53). Catalysed by N-carbamoylputrescine amidase: aguB (ONV75_06715).
- N1-[(S)-3-amino-3-carboxypropyl]agmatine <=> N1-(3-Aminopropyl)agmatine. N1-[(S)-3-amino-3-carboxypropyl]agmatine <=> N1-(3-Aminopropyl)agmatine + CO2 (R13284, EC 4.1.1.127). Catalysed by carboxyaminopropylagmatine decarboxylase: nspC (ONV75_13810).
- D-Galactose <=> D-Tagatose (R13545, EC 5.3.1.4). Catalysed by L-arabinose isomerase: araA.
- D-Galactose 6-phosphate <=> D-Tagatose 6-phosphate (R03240, EC 5.3.1.26). Catalysed by galactose-6-phosphate isomerase: lacA (ONV75_01480), lacB (ONV75_01485).
- Raffinose <=> Sucrose. Raffinose + H2O <=> D-Galactose + Sucrose (R01103, EC 3.2.1.22). Catalysed by alpha-galactosidase: ONV75_13955.
- Melibiose <=> D-Glucose. Melibiose + H2O <=> D-Galactose + D-Glucose (R01101, EC 3.2.1.22). Catalysed by alpha-galactosidase: ONV75_13955.
- D-Gal alpha 1->6D-Gal alpha 1->6D-Glucose <=> D-Galactose. D-Gal alpha 1->6D-Gal alpha 1->6D-Glucose + H2O <=> D-Galactose + Melibiose (R05549, EC 3.2.1.22). Catalysed by alpha-galactosidase: ONV75_13955.
- Raffinose <=> Stachyose. Stachyose + H2O <=> Raffinose + D-Galactose (R03634, EC 3.2.1.22). Catalysed by alpha-galactosidase: ONV75_13955.
- sn-Glycerol 3-phosphate <=> Glycerol. ATP + Glycerol <=> ADP + sn-Glycerol 3-phosphate (R00847, EC 2.7.1.30). Catalysed by glycerol kinase: glpK (ONV75_12195).
- 1,2-Diacyl-sn-glycerol <=> Phosphatidate. ATP + 1,2-Diacyl-sn-glycerol <=> ADP + Phosphatidate (R02240, EC 2.7.1.107). Catalysed by diacylglycerol kinase (ATP): ONV75_03985.
- 1,2-Diacyl-sn-glycerol <=> 3-D-Glucosyl-1,2-diacylglycerol. UDP-glucose + 1,2-Diacyl-sn-glycerol <=> UDP + 3-D-Glucosyl-1,2-diacylglycerol (R02689, EC 2.4.1.315). Catalysed by processive 1,2-diacylglycerol beta-glucosyltransferase: ONV75_02385.
- 3-D-Glucosyl-1,2-diacylglycerol <=> Diglucosyldiacylglycerol. 3-D-Glucosyl-1,2-diacylglycerol + UDP-glucose <=> Diglucosyldiacylglycerol + UDP (R04377, EC 2.4.1.315). Catalysed by processive 1,2-diacylglycerol beta-glucosyltransferase: ONV75_02385.
- N-Acetyl-D-glucosamine 6-phosphate <=> D-Glucosamine 6-phosphate. N-Acetyl-D-glucosamine 6-phosphate + H2O <=> D-Glucosamine 6-phosphate + Acetate (R02059, EC 3.5.1.25). Catalysed by N-acetylglucosamine-6-phosphate deacetylase: nagA (ONV75_01770), nagA (ONV75_02120).
- N-Acetyl-D-glucosamine 6-phosphate <=> N-Acetylmuramic acid 6-phosphate. (R)-Lactate + N-Acetyl-D-glucosamine 6-phosphate <=> N-Acetylmuramic acid 6-phosphate + H2O (R08555, EC 4.2.1.126). Catalysed by N-acetylmuramic acid 6-phosphate etherase: murQ (ONV75_19860).
- Taurocholate <=> Cholic acid. Taurocholate + H2O <=> Cholic acid + Taurine (R02797, EC 3.5.1.24). Catalysed by choloylglycine hydrolase: bsh (ONV75_09860).
- Glycocholate <=> Cholic acid. Glycocholate + H2O <=> Cholic acid + Glycine (R05835, EC 3.5.1.24). Catalysed by choloylglycine hydrolase: bsh.
- Lactosylceramide <=> Globotriaosylceramide. H2O + Globotriaosylceramide <=> D-Galactose + Lactosylceramide (R05961, EC 3.2.1.22). Catalysed by alpha-galactosidase: ONV75_13955.
- Pectate <=> 4-(4-Deoxy-alpha-D-gluc-4-enuronosyl)-D-galacturonate. Pectate <=> 4-(4-Deoxy-alpha-D-gluc-4-enuronosyl)-D-galacturonate + Pectate (R02361, EC 4.2.2.9). Catalysed by pectate disaccharide-lyase: ONV75_18555.
- Ethanolamine <=> Acetaldehyde. Ethanolamine <=> Acetaldehyde + Ammonia (R00749, EC 4.3.1.7). Catalysed by ethanolamine ammonia-lyase large subunit: ONV75_18780; ethanolamine ammonia-lyase small subunit: eutC (ONV75_18785).
- CDP-diacylglycerol <=> Phosphatidylglycerophosphate. CDP-diacylglycerol + sn-Glycerol 3-phosphate <=> CMP + Phosphatidylglycerophosphate (R01801, EC 2.7.8.5). Catalysed by CDP-diacylglycerol---glycerol-3-phosphate 3-phosphatidyltransferase: pgsA (ONV75_06525).
- L-Asparagine <=> L-Aspartate. ATP + L-Aspartate + Ammonia <=> AMP + Diphosphate + L-Asparagine (R00483, EC 6.3.1.1). Catalysed by aspartate--ammonia ligase: asnA (ONV75_05500).
- L-Asparagine <=> L-Aspartate. ATP + L-Aspartate + L-Glutamine + H2O <=> AMP + Diphosphate + L-Asparagine + L-Glutamate (R00578, EC 6.3.5.4). Catalysed by asparagine synthase (glutamine-hydrolysing): asnB (ONV75_05610).
- ITP <=> IDP. ATP + IDP <=> ADP + ITP (R00722, EC 2.7.4.6). Catalysed by nucleoside-diphosphate kinase: ndk.
- D-Ribose <=> D-Ribose 5-phosphate. ATP + D-Ribose <=> ADP + D-Ribose 5-phosphate (R01051, EC 2.7.1.15). Catalysed by ribokinase: rbsK (ONV75_17885).
- Butanoylphosphate <=> Butanoyl-CoA. Butanoyl-CoA + Orthophosphate <=> CoA + Butanoylphosphate (R01174, EC 2.3.1.19). Catalysed by phosphate butyryltransferase: ptb (ONV75_01280).
- Butanoylphosphate <=> Butanoic acid. ATP + Butanoic acid <=> ADP + Butanoylphosphate (R01688, EC 2.7.2.7). Catalysed by butyrate kinase: buk (ONV75_01285).
- O-Acetyl-L-homoserine <=> L-Homoserine. Acetyl-CoA + L-Homoserine <=> CoA + O-Acetyl-L-homoserine (R01776, EC 2.3.1.31). Catalysed by homoserine O-succinyltransferase/O-acetyltransferase: metA.
- (S)-Lactaldehyde <=> Methylglyoxal. (S)-Lactaldehyde + NADP+ <=> Methylglyoxal + NADPH + H+ (R02260, EC 1.1.1.283). Catalysed by methylglyoxal/glyoxal reductase: ONV75_18405.
- Nicotinamide-beta-riboside <=> Nicotinamide. Nicotinamide-beta-riboside + Orthophosphate <=> Nicotinamide + alpha-D-Ribose 1-phosphate (R02294, EC 2.4.2.1). Catalysed by purine-nucleoside phosphorylase: deoD.
- Nicotinamide D-ribonucleotide <=> NAD+. NAD+ + H2O <=> AMP + Nicotinamide D-ribonucleotide (R00103, EC 3.6.1.22). Catalysed by NAD+ diphosphatase: nudC.
- Nicotinamide D-ribonucleotide <=> NAD+. ATP + Nicotinamide D-ribonucleotide <=> Diphosphate + NAD+ (R00137, EC 2.7.7.18). Catalysed by nicotinate-nucleotide adenylyltransferase: nadD.
- Deoxyuridine <=> Uracil. Deoxyuridine + Orthophosphate <=> Uracil + 2-Deoxy-D-ribose 1-phosphate (R02484, EC 2.4.2.3, 2.4.2.1). Catalysed by uridine phosphorylase: udp; purine-nucleoside phosphorylase: deoD.
- 2-Deoxy-D-ribose 1-phosphate <=> 2-Deoxy-D-ribose 5-phosphate (R02749, EC 5.4.2.7). Catalysed by phosphopentomutase: ONV75_13480.
- 2-Deoxy-D-ribose 5-phosphate <=> D-Glyceraldehyde 3-phosphate. 2-Deoxy-D-ribose 5-phosphate <=> D-Glyceraldehyde 3-phosphate + Acetaldehyde (R01066, EC 4.1.2.4). Catalysed by deoxyribose-phosphate aldolase: deoC (ONV75_04175), deoC (ONV75_17995).
- 2-Deoxy-D-ribose 5-phosphate <=> Deoxyribose. 2-Deoxy-D-ribose 5-phosphate + ADP <=> Deoxyribose + ATP (R02750, EC 2.7.1.15). Catalysed by ribokinase: rbsK.
- (3R)-3-Hydroxyacyl-[acyl-carrier protein] <=> trans-2,3-Dehydroacyl-[acyl-carrier protein]. (3R)-3-Hydroxyacyl-[acyl-carrier protein] <=> trans-2,3-Dehydroacyl-[acyl-carrier protein] + H2O (R10208, EC 4.2.1.59). Catalysed by 3-hydroxyacyl-[acyl-carrier-protein] dehydratase: fabZ.
- UDP-N-acetylmuramoyl-L-alanine <=> UDP-N-acetylmuramoyl-L-alanyl-D-glutamate. ATP + UDP-N-acetylmuramoyl-L-alanine + D-Glutamate <=> ADP + Orthophosphate + UDP-N-acetylmuramoyl-L-alanyl-D-glutamate (R02783, EC 6.3.2.9). Catalysed by UDP-N-acetylmuramoylalanine--D-glutamate ligase: murD (ONV75_00740).
- UDPMurNAc(oyl-L-Ala-D-gamma-Glu-L-Lys-D-Ala-D-Ala) <=> MurAc(oyl-L-Ala-D-gamma-Glu-L-Lys-D-Ala-D-Ala)-diphospho-undecaprenol. UDPMurNAc(oyl-L-Ala-D-gamma-Glu-L-Lys-D-Ala-D-Ala) + di-trans,poly-cis-Undecaprenyl phosphate <=> UMP + MurAc(oyl-L-Ala-D-gamma-Glu-L-Lys-D-Ala-D-Ala)-diphospho-undecaprenol (R05629, EC 2.7.8.13). Catalysed by phospho-N-acetylmuramoyl-pentapeptide-transferase: mraY.
- Undecaprenyl-diphospho-N-acetylmuramoyl-(N-acetylglucosamine)-L-alanyl-gamma-D-glutamyl-L-lysyl-D-alanyl-D-alanine <=> Undecaprenyl-diphospho-N-acetylmuramoyl-(N-acetylglucosamine)-L-alanyl-D-isoglutaminyl-L-lysyl-D-alanyl-D-alanine. ATP + Undecaprenyl-diphospho-N-acetylmuramoyl-(N-acetylglucosamine)-L-alanyl-gamma-D-glutamyl-L-lysyl-D-alanyl-D-alanine + Ammonia <=> ADP + Orthophosphate + Undecaprenyl-diphospho-N-acetylmuramoyl-(N-acetylglucosamine)-L-alanyl-D-isoglutaminyl-L-lysyl-D-alanyl-D-alanine (R05030, EC 6.3.5.13). Catalysed by lipid II isoglutaminyl synthase (glutamine-hydrolysing): ONV75_05295.
- UDP-N-acetylmuramoyl-L-alanine <=> UDP-N-acetylmuramate. ATP + UDP-N-acetylmuramate + L-Alanine <=> ADP + Orthophosphate + UDP-N-acetylmuramoyl-L-alanine (R03193, EC 6.3.2.8). Catalysed by UDP-N-acetylmuramate--alanine ligase: murC (ONV75_00520).
- Carbamate <=> Carbamoyl phosphate. ATP + Carbamate <=> ADP + Carbamoyl phosphate (R01395, EC 6.3.5.5). Catalysed by carbamoyl-phosphate synthase large subunit: carB; carbamoyl-phosphate synthase small subunit: carA.
- D-Allose 6-phosphate <=> D-Allulose 6-phosphate (R09030, EC 5.3.1.6). Catalysed by ribose 5-phosphate isomerase B: rpiB.
- Hydrogen selenide <=> Selenophosphoric acid. ATP + Hydrogen selenide + H2O <=> AMP + Selenophosphoric acid + Orthophosphate (R03595, EC 2.7.9.3). Catalysed by selenide, water dikinase: selD (ONV75_10310).
- Glutaminyl-tRNA <=> L-Glutamyl-tRNA(Gln). Glutaminyl-tRNA + L-Glutamate + Orthophosphate + ADP <=> L-Glutamyl-tRNA(Gln) + L-Glutamine + ATP + H2O (R03905, EC 6.3.5.7). Catalysed by aspartyl-tRNA(Asn)/glutamyl-tRNA(Gln) amidotransferase subunit A: gatA (ONV75_01950), gatA (ONV75_11195); aspartyl-tRNA(Asn)/glutamyl-tRNA(Gln) amidotransferase subunit B: gatB (ONV75_01955), gatB (ONV75_11190); aspartyl-tRNA(Asn)/glutamyl-tRNA(Gln) amidotransferase subunit C: gatC (ONV75_01945), gatC (ONV75_11200).
- alpha-D-Galactosyl-(1->4)-beta-D-galactosyl-(1->4)-beta-D-glucosyl-(1<->1)-ceramide <=> Lactosylceramide. alpha-D-Galactosyl-(1->4)-beta-D-galactosyl-(1->4)-beta-D-glucosyl-(1<->1)-ceramide + H2O <=> D-Galactose + Lactosylceramide (R03618, EC 3.2.1.22). Catalysed by alpha-galactosidase: ONV75_13955.
- Selenohomocysteine <=> L-Selenomethionine. Selenohomocysteine + 5-Methyltetrahydropteroyltri-L-glutamate <=> L-Selenomethionine + Tetrahydropteroyltri-L-glutamate (R09365, EC 2.1.1.14). Catalysed by 5-methyltetrahydropteroyltriglutamate--homocysteine methyltransferase: metE.
- L-Selenomethionine <=> Selenomethionyl-tRNA(Met). ATP + L-Selenomethionine + tRNA(Met) <=> AMP + Diphosphate + Selenomethionyl-tRNA(Met) (R04773, EC 6.1.1.10). Catalysed by methionyl-tRNA synthetase: metG (ONV75_00395), metG (ONV75_00400).
- Cobalt-precorrin 3 <=> Cobalt-precorrin 4. Cobalt-precorrin 3 + S-Adenosyl-L-methionine <=> Cobalt-precorrin 4 + S-Adenosyl-L-homocysteine (R05809, EC 2.1.1.131). Catalysed by precorrin-3B C17-methyltransferase / cobalt-factor III methyltransferase: cobJ.
- N-Acetyl-D-galactosamine <=> N-Acetyl-D-galactosamine 6-phosphate. N-Acetyl-D-galactosamine + Protein N(pi)-phospho-L-histidine <=> N-Acetyl-D-galactosamine 6-phosphate + Protein histidine (R08366, EC 2.7.1.-). Catalysed by N-acetylgalactosamine PTS system EIIA component: agaF (ONV75_02150); N-acetylgalactosamine PTS system EIIB component: agaV (ONV75_02125); N-acetylgalactosamine PTS system EIIC component: agaW (ONV75_02130).
- D-Galactosamine <=> D-Galactosamine 6-phosphate. D-Galactosamine + Protein N(pi)-phospho-L-histidine <=> D-Galactosamine 6-phosphate + Protein histidine (R08367, EC 2.7.1.-). Catalysed by N-acetylgalactosamine PTS system EIIA component: agaF.
- (S)-2-Aminobutanoate <=> 2-Oxobutanoate. (S)-2-Aminobutanoate + 2-Oxoglutarate <=> 2-Oxobutanoate + L-Glutamate (R10991, EC 2.6.1.42). Catalysed by branched-chain amino acid aminotransferase: ONV75_05660.
- Acyl-[acyl-carrier protein] <=> Acyl phosphate. Acyl-[acyl-carrier protein] + Orthophosphate <=> Acyl phosphate + Acyl-carrier protein (R12240, EC 2.3.1.274). Catalysed by phosphate acyltransferase: plsX (ONV75_06260).
- Acyl-[acyl-carrier protein] + Malonyl-[acyl-carrier protein] <=> 3-Oxoacyl-[acyl-carrier protein] + CO2 + Acyl-carrier protein (R02768, EC 2.3.1.179). Catalysed by 3-oxoacyl-[acyl-carrier-protein] synthase II: fabF.

Other genes on the map:
- atpE (ONV75_02455): F-type H+-transporting ATPase subunit c [K02110]
- atpA (ONV75_02470): F-type H+/Na+-transporting ATPase subunit alpha [K02111; EC 7.1.2.2, 7.2.2.1]
- atpD (ONV75_02480): F-type H+/Na+-transporting ATPase subunit beta [K02112; EC 7.1.2.2, 7.2.2.1]
- atpC (ONV75_02485): F-type H+-transporting ATPase subunit epsilon [K02114]
- atpG (ONV75_02475): F-type H+-transporting ATPase subunit gamma [K02115]
- ONV75_12960: V-type ATP synthase subunit I [K02123]
- ONV75_12955: V-type ATP synthase subunit K [K02124]
- ONV75_02900: D-alanyl-D-alanine carboxypeptidase [K07258; EC 3.4.16.4]

The pathway described above: Metabolic pathways - Clostridium sp. LQ25
KEGG pathway clol01100

Modules complete in this genome:
- Lysine biosynthesis, DAP aminotransferase pathway, aspartate => lysine (M00527)
- Valine/isoleucine biosynthesis, pyruvate => valine / 2-oxobutanoate => isoleucine (M00019)
- Cysteine biosynthesis, serine => cysteine (M00021)
- Tryptophan biosynthesis, chorismate => tryptophan (M00023)
- Histidine biosynthesis, PRPP => histidine (M00026)
- Ornithine biosynthesis, glutamate => ornithine (M00028)
- Adenine ribonucleotide biosynthesis, IMP => ADP,ATP (M00049)
- Guanine ribonucleotide biosynthesis, IMP => GDP,GTP (M00050)
- Pyrimidine ribonucleotide biosynthesis, UMP => UDP/UTP,CDP/CTP (M00052)
- ADP-LDmanHep biosynthesis, sedoheptulose-7P => ADP-LDmanHep (M00064)
- Glycolysis, core module involving three-carbon compounds (M00002)
- Glycolysis (Embden-Meyerhof pathway), glucose => pyruvate (M00001)
- Pantothenate biosynthesis, valine/L-aspartate => pantothenate (M00119)
- Pentose phosphate pathway, non-oxidative phase, fructose-6P => ribose-5P (M00007)
- Proline biosynthesis, glutamate => proline (M00015)
- Lysine biosynthesis, succinyl-DAP pathway, aspartate => lysine (M00016)
- Coenzyme A biosynthesis, pantothenate => CoA (M00120)
- UDP-Glc biosynthesis, Glc => UDP-Glc (M00549)
- Galactose degradation, Leloir pathway, galactose => alpha-D-glucose-1P (M00632)
- UDP-Gal biosynthesis, Gal => UDP-Gal (M00554)
- Isoleucine biosynthesis, threonine => 2-oxobutanoate => isoleucine (M00570)
- F-type ATPase, prokaryotes and chloroplasts (M00157)
- V/A-type ATPase, prokaryotes (M00159)
- Phosphate acetyltransferase-acetate kinase pathway, acetyl-CoA => acetate (M00579)
- Leucine biosynthesis, 2-oxoisovalerate => 2-oxoisocaproate (M00432)
- Fatty acid biosynthesis, elongation (M00083)
- Pyruvate oxidation, pyruvate => acetyl-CoA (M00307)
- Phosphatidylethanolamine (PE) biosynthesis, PA => PS => PE (M00093)
- Glycogen degradation, glycogen => glucose-6P (M00855)
- UDP-GlcNAc biosynthesis, prokaryotes, Fru-6P => UDP-GlcNAc (M00909)
- Pyridoxal phosphate biosynthesis, R5P + glyceraldehyde-3P + glutamine => pyridoxal-P (M00916)
- Thiamine salvage pathway, HMP/HET => TMP (M00899)
- UDP-MurNAc biosynthesis, Fru-6P => UDP-MurNAc (M00995)
- PreQ1 biosynthesis, GTP => 7-Aminomethyl-7-deazaguanine (M00988)
- UDP-Galf biosynthesis, UDP-Glc => UDP-Galf (M01004)
